One subsystem of Lactobacillus acidophilus strain MN-BM-F01 (Tjmoutinho/Lactobacillus), a genome-scale metabolic model of Lactobacillus acidophilus: 3 reactions and 5 genes.
The model file names no subsystems; reactions are grouped by the subsystem or pathway that their identifiers have in BiGG, VMH, KEGG or MetaCyc, so a group may be only a fragment of its pathway.

1. maltose glucohydrolase, EC 3.2.1.20
   H2O + Maltose → 2 D-Glucose  (cytosol)
   Genes: 1579__SBML_DOT!SBML_DOT__peg_._181 or 1579__SBML_DOT!SBML_DOT__peg_._184

2. sucrose:phosphate alpha-D-glucosyltransferase, EC 2.4.1.7
   Phosphate + Sucrose ⇌ D-Fructose + Glucose-1-phosphate  (cytosol)
   Genes: 1579__SBML_DOT!SBML_DOT__peg_._62

3. 3-phospho-D-glyceroyl-phosphate:alpha-D-glucose-1-phosphate 6-phosphotransferase, EC 2.7.1.106
   H+ + Glucose-1-phosphate + 1,3-Bisphospho-D-glycerate ⇌ 3-Phosphoglycerate + alpha-D-glucose-1,6-biphosphate  (cytosol)
   Genes: 1579__SBML_DOT!SBML_DOT__peg_._1671 or 1579__SBML_DOT!SBML_DOT__peg_._800

Subsystem: Starch and sucrose metabolism